Biosynthesis of siderophore group nonribosomal peptides in Shewanella putrefaciens (strain 200)
Subsystem of Path2Models BMID000000142148, a genome-scale metabolic model of Shewanella putrefaciens (strain 200). It holds 1 reaction and 1 gene.
The model assigns no subsystems; reactions are grouped by the KEGG pathway of their KEGG reaction, so a group may be only a fragment of its pathway. Arrows are two-way because the pipeline did not curate directions.

- chorismate(2-) <=> isochorismate(2-) in the intracellular. chorismate hydroxymutase (EC 5.4.4.2, 5.4.99.6), encoded by Sput200_0082. KEGG R01717.